Prevotella_corporis_DSM_18810 (opencobra/cobratoolbox): Fructose and mannose metabolism
Organism: Prevotella corporis DSM 18810 = JCM 8529
10 reactions and 12 genes.

1. D-Fructose 1-Phosphate D-Glyceraldehyde-3-Phosphate-Lyase (FBA2), EC 4.1.2.13
   D-Fructose 1-phosphate ⇌ Dihydroxyacetone phosphate + D-Glyceraldehyde  (cytosol)
   Genes: g.207237.CDS.2105

2. Triokinase (TRIOK), EC 2.7.1.28
   ATP + D-Glyceraldehyde → ADP + Glyceraldehyde 3-phosphate + H+  (cytosol)
   Genes: g.207237.CDS.2325

3. GDP-L-Fucose Synthase (GFUCS), EC 1.1.1.271
   GDP-4-dehydro-6-deoxy-alpha-D-mannose(2-) + H+ + NADPH → GDP-L-fucose(2-) + NADP+  (cytosol)
   Genes: g.207237.CDS.1787

4. Hexokinase (D-Mannose:ATP) (HEX4), EC 2.7.1.1, 2.7.1.7
   ATP + D-Mannose → ADP + H+ + D-Mannose 6-phosphate  (cytosol)

5. Mannose-6-Phosphate Isomerase (MAN6PI), EC 5.3.1.8
   D-Mannose 6-phosphate ⇌ D-Fructose 6-phosphate  (cytosol)
   Genes: g.207237.CDS.162

6. UTP:D-Fructose-6-Phosphate 1-Phosphotransferase (r0191)
   D-Fructose 6-phosphate + UTP → D-Fructose 1,6-bisphosphate + H+ + UDP  (cytosol)
   Genes: g.207237.CDS.274 or g.207237.CDS.498

7. Phosphomannomutase (PMANM), EC 5.4.2.8
   D-Mannose 1-phosphate ⇌ D-Mannose 6-phosphate  (cytosol)
   Genes: g.207237.CDS.366 or g.207237.CDS.1932

8. Mannose-1-Phosphate Guanylyltransferase (GDP) (MAN1PT2), EC 2.7.7.22
   GDP + H+ + D-Mannose 1-phosphate → GDP-alpha-D-mannose(2-) + phosphate  (cytosol)
   Genes: (g.207237.CDS.2070 or g.207237.CDS.2349) or (g.207237.CDS.2070 or g.207237.CDS.2349)

9. xylose isomerase (XYLI2), EC 5.3.1.5
   D-glucose ⇌ D-Fructose  (cytosol)
   Genes: g.207237.CDS.189

10. Hexokinase (D-Fructose:ATP) (HEX7), EC 2.7.1.1, 2.7.1.4
   ATP + D-Fructose → ADP + D-Fructose 6-phosphate + H+  (cytosol)
   Genes: g.207237.CDS.841

Genes: g.207237.CDS.2105, g.207237.CDS.1787, g.207237.CDS.841, g.207237.CDS.2070, g.207237.CDS.2349, g.207237.CDS.162, g.207237.CDS.366, g.207237.CDS.1932, g.207237.CDS.2325, g.207237.CDS.189, g.207237.CDS.274, g.207237.CDS.498